Sphingolipid metabolism in Yersinia pestis bv. Medievalis (strain Harbin 35)
Subsystem of Path2Models BMID000000142777, a genome-scale metabolic model of Yersinia pestis bv. Medievalis (strain Harbin 35). It holds 5 reactions and 3 genes.
The model assigns no subsystems; reactions are grouped by the KEGG pathway of their KEGG reaction, so a group may be only a fragment of its pathway. Arrows are two-way because the pipeline did not curate directions.

- H2O + lactosyl-N-acylsphingosine <=> D-galactosyl-N-acylsphingosine + D-galactopyranose in the intracellular. Digalactosylceramide galactohydrolase (EC 3.2.1.22), encoded by YPC_2558.
- H2O + lactosyl-N-acylsphingosine <=> beta-D-glucosyl-(1<->1)-ceramide + D-galactopyranose in the intracellular. R06099 (EC 3.2.1.23), encoded by YPC_1761.
- H(+) + UDP + beta-D-glucosyl-(1<->1)-ceramide <=> N-acylsphingosine + UDP-D-glucose(2-) in the intracellular. UDP-glucose:N-acylsphingosine D-glucosyltransferase (EC 2.4.1.80), encoded by YPC_2339.
- H2O + beta-D-glucosyl-(1<->1)-ceramide <=> N-acylsphingosine + D-glucopyranose in the intracellular. D-Glucosyl-N-acylsphingosine glucohydrolase (EC 3.2.1.45, 3.2.1.62), encoded by YPC_2339.
- H(+) + UDP + lactosyl-N-acylsphingosine <=> beta-D-glucosyl-(1<->1)-ceramide + UDP-alpha-D-galactose in the intracellular. UDP-galactose:beta-D-glucosyl-(1<->1)-ceramide beta-1,4-galactosyltransferase (EC 2.4.1.274, 2.4.1.275), encoded by YPC_1761.

Genes: YPC_2558, YPC_1761, YPC_2339